A KEGG organism pathway
Organism: Moraxella bovoculi (Prokaryotes > Bacteria > other Gammaproteobacteria > Moraxella) (part 5 of 5)
Genes are placed on KEGG's reference pathway by orthology. The organism may not use every step.

Further reactions:
  Chitobiose <=> N-Acetyl-D-glucosamine. Chitobiose + H2O <=> 2 N-Acetyl-D-glucosamine (R00022, EC 3.2.1.52). Catalysed by beta-N-acetylhexosaminidase: AAX09_01180.
  Uroporphyrinogen I <=> Coproporphyrinogen I. Uroporphyrinogen I <=> Coproporphyrinogen I + 4 CO2 (R04972, EC 4.1.1.37). Catalysed by uroporphyrinogen decarboxylase: AAX09_03415.
  Hydroxyproline <=> L-1-Pyrroline-3-hydroxy-5-carboxylate. Hydroxyproline + NAD+ <=> L-1-Pyrroline-3-hydroxy-5-carboxylate + NADH + H+ (R03291, EC 1.5.1.2). Catalysed by pyrroline-5-carboxylate reductase: AAX09_00995.
  Hydroxyproline <=> L-1-Pyrroline-3-hydroxy-5-carboxylate. Hydroxyproline + NADP+ <=> L-1-Pyrroline-3-hydroxy-5-carboxylate + NADPH + H+ (R03293, EC 1.5.1.2). Catalysed by pyrroline-5-carboxylate reductase: AAX09_00995.
  UMP <=> UTP. UTP + H2O <=> UMP + Diphosphate (R00662, EC 3.6.1.9, 3.6.1.-). Catalysed by nucleoside triphosphate diphosphatase: AAX09_09645; nucleoside triphosphate pyrophosphatase: AAX09_08255.
  UMP <=> Uridine. UMP + H2O <=> Uridine + Orthophosphate (R00963, EC 3.1.3.5). Catalysed by 5'-nucleotidase: AAX09_07760.
  UMP <=> Uracil. UMP + Diphosphate <=> Uracil + 5-Phospho-alpha-D-ribose 1-diphosphate (R00966, EC 2.4.2.9). Catalysed by uracil phosphoribosyltransferase: upp (AAX09_00745).
  Thiamin diphosphate <=> Thiamin monophosphate. Thiamin diphosphate + H2O <=> Thiamin monophosphate + Orthophosphate (R00615, EC 3.6.1.-). Catalysed by ribosome biogenesis GTPase / thiamine phosphate phosphatase: AAX09_02835.
  Thiamin diphosphate <=> Thiamin triphosphate. Thiamin diphosphate + ADP <=> Thiamin triphosphate + AMP (R11319, EC 2.7.4.3). Catalysed by adenylate kinase: AAX09_03205.
  Inositol 1-phosphate <=> myo-Inositol. Inositol 1-phosphate + H2O <=> myo-Inositol + Orthophosphate (R01185, EC 3.1.3.25). Catalysed by myo-inositol-1(or 4)-monophosphatase: AAX09_06655.
  Menaquinone <=> Menaquinol. Menaquinone + H+ + NADH <=> Menaquinol + NAD+ (R02964, EC 1.6.5.2). Catalysed by NAD(P)H dehydrogenase (quinone): AAX09_07980.
  2-Polyprenyl-6-methoxyphenol <=> 2-Polyprenyl-6-methoxy-1,4-benzoquinone. 2-Polyprenyl-6-methoxyphenol + Oxygen <=> 2-Polyprenyl-6-methoxy-1,4-benzoquinone + H2O (R08773, EC 1.14.13.-). Catalysed by 2-octaprenyl-6-methoxyphenol hydroxylase: AAX09_02820.
  2-Polyprenyl-6-methoxy-1,4-benzoquinone <=> 2-Polyprenyl-3-methyl-6-methoxy-1,4-benzoquinone. 2-Polyprenyl-6-methoxy-1,4-benzoquinone + S-Adenosyl-L-methionine <=> 2-Polyprenyl-3-methyl-6-methoxy-1,4-benzoquinone + S-Adenosyl-L-homocysteine (R08774). Catalysed by demethylmenaquinone methyltransferase / 2-methoxy-6-polyprenyl-1,4-benzoquinol methylase: AAX09_06505.
  Links Ubiquinol and Ubiquinone. 2 Ubiquinol + Oxygen + 4 H+ <=> 2 Ubiquinone + 2 H2O + 4 H+ (R11325, EC 7.1.1.7). Catalysed by cytochrome bd ubiquinol oxidase subunit I: AAX09_06175; cytochrome bd ubiquinol oxidase subunit II: AAX09_06170.
  Carboxynorspermidine <=> Norspermidine. Carboxynorspermidine <=> Norspermidine + CO2 (R09082, EC 4.1.1.96). Catalysed by carboxynorspermidine decarboxylase: AAX09_04140.
  meso-2,6-Diaminoheptanedioate <=> UDP-N-acetylmuramoyl-L-alanyl-gamma-D-glutamyl-meso-2,6-diaminopimelate. ATP + UDP-N-acetylmuramoyl-L-alanyl-D-glutamate + meso-2,6-Diaminoheptanedioate <=> ADP + Orthophosphate + UDP-N-acetylmuramoyl-L-alanyl-gamma-D-glutamyl-meso-2,6-diaminopimelate (R02788, EC 6.3.2.13). Catalysed by UDP-N-acetylmuramoyl-L-alanyl-D-glutamate--2,6-diaminopimelate ligase: AAX09_00895.
  UDP-N-acetylmuramoyl-L-alanyl-gamma-D-glutamyl-meso-2,6-diaminopimelate <=> UDP-N-acetylmuramoyl-L-alanyl-D-glutamyl-6-carboxy-L-lysyl-D-alanyl-D-alanine. ATP + UDP-N-acetylmuramoyl-L-alanyl-gamma-D-glutamyl-meso-2,6-diaminopimelate + D-Alanyl-D-alanine <=> ADP + Orthophosphate + UDP-N-acetylmuramoyl-L-alanyl-D-glutamyl-6-carboxy-L-lysyl-D-alanyl-D-alanine (R04617, EC 6.3.2.10). Catalysed by UDP-N-acetylmuramoyl-tripeptide--D-alanyl-D-alanine ligase: AAX09_00900.
  UDP-N-acetylmuramoyl-L-alanyl-D-glutamyl-6-carboxy-L-lysyl-D-alanyl-D-alanine <=> Undecaprenyl-diphospho-N-acetylmuramoyl-L-alanyl-D-glutamyl-meso-2,6-diaminopimeloyl-D-alanyl-D-alanine. UDP-N-acetylmuramoyl-L-alanyl-D-glutamyl-6-carboxy-L-lysyl-D-alanyl-D-alanine + di-trans,poly-cis-Undecaprenyl phosphate <=> UMP + Undecaprenyl-diphospho-N-acetylmuramoyl-L-alanyl-D-glutamyl-meso-2,6-diaminopimeloyl-D-alanyl-D-alanine (R05630, EC 2.7.8.13). Catalysed by phospho-N-acetylmuramoyl-pentapeptide-transferase: AAX09_00905.
  Undecaprenyl-diphospho-N-acetylmuramoyl-L-alanyl-D-glutamyl-meso-2,6-diaminopimeloyl-D-alanyl-D-alanine <=> Undecaprenyl-diphospho-N-acetylmuramoyl-(N-acetylglucosamine)-L-alanyl-D-glutamyl-meso-2,6-diaminopimeloyl-D-alanyl-D-alanine. Undecaprenyl-diphospho-N-acetylmuramoyl-L-alanyl-D-glutamyl-meso-2,6-diaminopimeloyl-D-alanyl-D-alanine + UDP-N-acetyl-alpha-D-glucosamine <=> Undecaprenyl-diphospho-N-acetylmuramoyl-(N-acetylglucosamine)-L-alanyl-D-glutamyl-meso-2,6-diaminopimeloyl-D-alanyl-D-alanine + UDP (R05032, EC 2.4.1.227). Catalysed by UDP-N-acetylglucosamine--N-acetylmuramyl-(pentapeptide) pyrophosphoryl-undecaprenol N-acetylglucosamine transferase: murG (AAX09_01930).
  UDP-glucose <=> D-Glucose 1-phosphate. UDP-glucose + H2O <=> UMP + D-Glucose 1-phosphate (R00287, EC 3.6.1.9). Catalysed by nucleoside triphosphate diphosphatase: AAX09_09645.
  O-Succinyl-L-homoserine <=> L-Homocysteine. O-Succinyl-L-homoserine + Hydrogen sulfide <=> L-Homocysteine + Succinate (R01288, EC 2.5.1.-). Catalysed by O-succinylhomoserine sulfhydrylase: AAX09_05225.
  3-Hydroxyanthranilate <=> Cinnavalininate. 2 3-Hydroxyanthranilate + 4 Oxygen <=> Cinnavalininate + 2 Superoxide + 2 Hydrogen peroxide + 2 H+ (R02670, EC 1.11.1.6). Catalysed by catalase: AAX09_07870.
  Nicotinate D-ribonucleotide <=> Nicotinate. Nicotinate D-ribonucleotide + Diphosphate + ADP + Orthophosphate <=> Nicotinate + 5-Phospho-alpha-D-ribose 1-diphosphate + ATP + H2O + H+ (R01724, EC 6.3.4.21). Catalysed by nicotinate phosphoribosyltransferase: AAX09_03445.
  Nicotinate <=> Nicotinamide. Nicotinamide + H2O <=> Nicotinate + Ammonia (R01268, EC 3.5.1.19). Catalysed by nicotinamidase/pyrazinamidase: AAX09_06300.
  Nicotinate D-ribonucleotide <=> Deamino-NAD+. Deamino-NAD+ + H2O <=> AMP + Nicotinate D-ribonucleotide (R03004, EC 3.6.1.22, 3.6.1.9). Catalysed by NAD+ diphosphatase: AAX09_04430; nucleoside triphosphate diphosphatase: AAX09_09645.
  Nicotinate D-ribonucleotide <=> Nicotinate D-ribonucleoside. Nicotinate D-ribonucleotide + H2O <=> Nicotinate D-ribonucleoside + Orthophosphate (R03346, EC 3.1.3.5). Catalysed by 5'-nucleotidase: AAX09_07760.
  NAD+ <=> NADP+. ATP + NAD+ <=> ADP + NADP+ (R00104, EC 2.7.1.23). Catalysed by NAD+ kinase: AAX09_06530.
  NAD+ <=> NADP+. NADPH + NAD+ <=> NADP+ + NADH (R00112, EC 1.6.1.1). Catalysed by NAD(P) transhydrogenase: AAX09_05480.
  dGDP <=> dGMP. ATP + dGMP <=> ADP + dGDP (R02090, EC 2.7.4.8). Catalysed by guanylate kinase: AAX09_02315.
  dCDP <=> dCMP. ATP + dCMP <=> ADP + dCDP (R01665, EC 2.7.4.25). Catalysed by CMP/dCMP kinase: AAX09_05435.
  L-Alanine <=> D-Alanine (R00401, EC 5.1.1.1). Catalysed by alanine racemase: AAX09_05060.
  Indole <=> L-Tryptophan. L-Serine + Indole <=> L-Tryptophan + H2O (R00674, EC 4.2.1.20). Catalysed by tryptophan synthase alpha chain: AAX09_06730; tryptophan synthase beta chain: AAX09_06745.
  Pyridoxal phosphate <=> Pyridoxamine phosphate. Pyridoxamine phosphate + H2O + Oxygen <=> Pyridoxal phosphate + Ammonia + Hydrogen peroxide (R00277, EC 1.4.3.5). Catalysed by pyridoxamine 5'-phosphate oxidase: AAX09_09555.
  O-Phospho-L-serine <=> L-Cysteine. O-Phospho-L-serine + Hydrogen sulfide <=> L-Cysteine + Orthophosphate (R07274, EC 2.5.1.47). Catalysed by cysteine synthase: AAX09_09650.
  Thiamine <=> 5-(2-Hydroxyethyl)-4-methylthiazole + 4-Amino-5-hydroxymethyl-2-methylpyrimidine. Thiamine + H2O <=> 4-Amino-5-hydroxymethyl-2-methylpyrimidine + 5-(2-Hydroxyethyl)-4-methylthiazole + H+ (R02133, EC 3.5.99.2). Catalysed by thiaminase (transcriptional activator TenA): AAX09_09365.
  4-Amino-5-aminomethyl-2-methylpyrimidine <=> 4-Amino-5-hydroxymethyl-2-methylpyrimidine. 4-Amino-5-aminomethyl-2-methylpyrimidine + H2O <=> 4-Amino-5-hydroxymethyl-2-methylpyrimidine + Ammonia (R09993, EC 3.5.99.2). Catalysed by thiaminase (transcriptional activator TenA): AAX09_09365.
  dTTP <=> dTMP. dTTP + H2O <=> dTMP + Diphosphate (R11323, EC 3.6.1.9, 3.6.1.-). Catalysed by nucleoside triphosphate diphosphatase: AAX09_09645; nucleoside triphosphate pyrophosphatase: AAX09_08255.
  Thymidine <=> dTMP. dTMP + H2O <=> Thymidine + Orthophosphate (R01569, EC 3.1.3.5). Catalysed by 5'-nucleotidase: AAX09_07760.
  7,8-Diaminononanoate <=> 8-Amino-7-(carboxyamino)nonanoate. 7,8-Diaminononanoate + CO2 <=> 8-Amino-7-(carboxyamino)nonanoate (R12933, EC 6.3.3.3). Catalysed by dethiobiotin synthetase: AAX09_08445.
  3-Hydroxypimeloyl-CoA <=> 3-Oxopimeloyl-CoA. 3-Hydroxypimeloyl-CoA + NAD+ <=> 3-Oxopimeloyl-CoA + NADH + H+ (R05305, EC 1.1.1.35). Catalysed by 3-hydroxyacyl-CoA dehydrogenase / enoyl-CoA hydratase / 3-hydroxybutyryl-CoA epimerase / enoyl-CoA isomerase: fadB.
  3-Oxopimeloyl-CoA <=> Glutaryl-CoA. 3-Oxopimeloyl-CoA + CoA <=> Glutaryl-CoA + Acetyl-CoA (R05586, EC 2.3.1.16). Catalysed by acetyl-CoA acyltransferase: fadA.
  Biotin <=> Biotinyl-5'-AMP. ATP + Biotin <=> Diphosphate + Biotinyl-5'-AMP (R01074, EC 6.3.4.15). Catalysed by BirA family transcriptional regulator, biotin operon repressor / biotin---[acetyl-CoA-carboxylase] ligase: AAX09_01680.
  Biotinyl-5'-AMP <=> Holo-[carboxylase]. Biotinyl-5'-AMP + Apo-[carboxylase] <=> AMP + Holo-[carboxylase] (R05145, EC 6.3.4.15). Catalysed by BirA family transcriptional regulator, biotin operon repressor / biotin---[acetyl-CoA-carboxylase] ligase: AAX09_01680.
  HCO3- <=> CO2. HCO3- + H+ <=> CO2 + H2O (R10092, EC 4.2.1.1). Catalysed by carbonic anhydrase: AAX09_01355, AAX09_06810.
  7,8-Dihydrobiopterin <=> Biopterin. 7,8-Dihydrobiopterin + NADP+ <=> Biopterin + NADPH + H+ (R12644, EC 1.5.1.33). Catalysed by pteridine reductase: AAX09_02355.
  Tetrahydrobiopterin <=> Biopterin. Tetrahydrobiopterin + 2 NADP+ <=> Biopterin + 2 NADPH + 2 H+ (R01812, EC 1.5.1.33). Catalysed by pteridine reductase: AAX09_02355.
  Tetrahydrobiopterin <=> 4a-Hydroxytetrahydrobiopterin. L-Phenylalanine + Tetrahydrobiopterin + Oxygen <=> L-Tyrosine + 4a-Hydroxytetrahydrobiopterin (R07211, EC 1.14.16.1). Catalysed by phenylalanine-4-hydroxylase: AAX09_09315.
  4a-Hydroxytetrahydrobiopterin <=> Dihydrobiopterin. 4a-Hydroxytetrahydrobiopterin <=> Dihydrobiopterin + H2O (R04734, EC 4.2.1.96). Catalysed by 4a-hydroxytetrahydrobiopterin dehydratase: AAX09_09320, AAX09_09360.
  Tetrahydrobiopterin <=> 7,8-Dihydrobiopterin. Tetrahydrobiopterin + NADP+ <=> 7,8-Dihydrobiopterin + NADPH + H+ (R11765, EC 1.5.1.3, 1.5.1.33). Catalysed by dihydrofolate reductase: AAX09_01645; pteridine reductase: AAX09_02355.
  O-Acetyl-L-serine <=> S-Sulfo-L-cysteine. O-Acetyl-L-serine + Thiosulfate <=> S-Sulfo-L-cysteine + Acetate (R03132, EC 2.5.1.144). Catalysed by S-sulfo-L-cysteine synthase (O-acetyl-L-serine-dependent): AAX09_09065.
  L-2,4-Diaminobutanoate <=> 1,3-Diaminopropane. L-2,4-Diaminobutanoate <=> 1,3-Diaminopropane + CO2 (R07650, EC 4.1.1.86). Catalysed by L-2,4-diaminobutyrate decarboxylase: AAX09_02245.
  S-(Hydroxymethyl)glutathione <=> S-Formylglutathione. S-(Hydroxymethyl)glutathione + NAD+ <=> S-Formylglutathione + NADH + H+ (R06983, EC 1.1.1.284). Catalysed by S-(hydroxymethyl)glutathione dehydrogenase / alcohol dehydrogenase: AAX09_05770.
  S-Formylglutathione <=> Formate. S-Formylglutathione + H2O <=> Formate + Glutathione (R00527, EC 3.1.2.12). Catalysed by S-formylglutathione hydrolase: AAX09_05775.
  Molybdoenzyme molybdenum cofactor <=> Guanylyl molybdenum cofactor. Molybdoenzyme molybdenum cofactor + GTP <=> Guanylyl molybdenum cofactor + Diphosphate (R11581, EC 2.7.7.77). Catalysed by molybdenum cofactor guanylyltransferase: AAX09_01320.
  5-Oxoproline <=> L-Glutamate. ATP + 5-Oxoproline + 2 H2O <=> ADP + Orthophosphate + L-Glutamate (R00251, EC 3.5.2.9). Catalysed by 5-oxoprolinase (ATP-hydrolysing) subunit A: AAX09_02090; 5-oxoprolinase (ATP-hydrolysing) subunit B: AAX09_02100; 5-oxoprolinase (ATP-hydrolysing) subunit C: AAX09_02095.
  Propanoate <=> Propanoyl phosphate. ATP + Propanoate <=> ADP + Propanoyl phosphate (R01353, EC 2.7.2.1). Catalysed by acetate kinase: AAX09_07890.
  myo-Inositol 4-phosphate <=> myo-Inositol. myo-Inositol 4-phosphate + H2O <=> myo-Inositol + Orthophosphate (R01186, EC 3.1.3.25). Catalysed by myo-inositol-1(or 4)-monophosphatase: AAX09_06655.
  Carboxyspermidine <=> Spermidine. Carboxyspermidine <=> Spermidine + CO2 (R09081, EC 4.1.1.96). Catalysed by carboxynorspermidine decarboxylase: AAX09_04140.
  3,4-Dihydroxymandelaldehyde <=> 3,4-Dihydroxyphenylethyleneglycol. 3,4-Dihydroxyphenylethyleneglycol + NAD+ <=> 3,4-Dihydroxymandelaldehyde + NADH + H+ (R04880, EC 1.1.1.1). Catalysed by S-(hydroxymethyl)glutathione dehydrogenase / alcohol dehydrogenase: AAX09_05770; alcohol dehydrogenase, propanol-preferring: adhP.
  L-Glutamate 5-semialdehyde <=> L-Glutamate. L-Glutamate 5-semialdehyde + NAD+ + H2O <=> L-Glutamate + NADH + H+ (R00245, EC 1.2.1.88). Catalysed by RHH-type transcriptional regulator, proline utilization regulon repressor / proline dehydrogenase / delta 1-pyrroline-5-carboxylate dehydrogenase: AAX09_05080.
  sn-Glycerol 3-phosphate <=> Glycerone phosphate. sn-Glycerol 3-phosphate + NAD+ <=> Glycerone phosphate + NADH + H+ (R00842, EC 1.1.1.94). Catalysed by glycerol-3-phosphate dehydrogenase (NAD(P)+): AAX09_04940.
  sn-Glycerol 3-phosphate <=> Glycerone phosphate. sn-Glycerol 3-phosphate + NADP+ <=> Glycerone phosphate + NADPH + H+ (R00844, EC 1.1.1.94). Catalysed by glycerol-3-phosphate dehydrogenase (NAD(P)+): AAX09_04940.
  1-Organyl-2-lyso-sn-glycero-3-phosphocholine <=> 1-Radyl-2-acyl-sn-glycero-3-phosphocholine. 1-Radyl-2-acyl-sn-glycero-3-phosphocholine + H2O <=> 1-Organyl-2-lyso-sn-glycero-3-phosphocholine + Carboxylate (R07387, EC 3.1.1.4). Catalysed by phospholipase A1/A2: AAX09_02400.
  CDP-diacylglycerol <=> Phosphatidylglycerophosphate. CDP-diacylglycerol + sn-Glycerol 3-phosphate <=> CMP + Phosphatidylglycerophosphate (R01801, EC 2.7.8.5). Catalysed by CDP-diacylglycerol---glycerol-3-phosphate 3-phosphatidyltransferase: AAX09_08855.
  Phosphatidylglycerophosphate <=> Phosphatidylglycerol. Phosphatidylglycerophosphate + H2O <=> Phosphatidylglycerol + Orthophosphate (R02029, EC 3.1.3.27). Catalysed by phosphatidylglycerophosphatase A: AAX09_00765.
  Cardiolipin <=> Phosphatidylglycerol. Phosphatidylglycerol + Phosphatidylethanolamine <=> Cardiolipin + Ethanolamine (R11062, EC 2.7.8.-). Catalysed by cardiolipin synthase C: AAX09_02580, AAX09_04915.
  D-Glucose 6-phosphate <=> D-Fructose 6-phosphate (R00771, EC 5.3.1.9). Catalysed by glucose-6-phosphate isomerase: AAX09_00380.
  Cys-Gly <=> Glycine + L-Cysteine. Cys-Gly + H2O <=> L-Cysteine + Glycine (R00899, EC 3.4.11.1, 3.4.11.2, 3.4.13.-). Catalysed by leucyl aminopeptidase: AAX09_00240; aminopeptidase N: AAX09_02440; dipeptidase D: AAX09_08540.
  Glutathione <=> R-S-Glutathione. RX + Glutathione <=> Halide + R-S-Glutathione (R03522, EC 2.5.1.18). Catalysed by glutathione S-transferase: AAX09_04515.
  R-S-Cysteinylglycine <=> S-Substituted L-cysteine. R-S-Cysteinylglycine + H2O <=> S-Substituted L-cysteine + Glycine (R04951, EC 3.4.11.1, 3.4.11.2, 3.4.13.-). Catalysed by leucyl aminopeptidase: AAX09_00240; aminopeptidase N: AAX09_02440; dipeptidase D: AAX09_08540.
  Glutathione disulfide <=> Glutathione. 2 Glutathione + NADP+ <=> Glutathione disulfide + NADPH + H+ (R00115, EC 1.8.1.7). Catalysed by glutathione reductase (NADPH): AAX09_08555.
  Glutathione disulfide <=> Glutathione. Hydrogen peroxide + 2 Glutathione <=> Glutathione disulfide + 2 H2O (R00274, EC 1.11.1.9). Catalysed by glutathione peroxidase: AAX09_05520.
  L-Asparagine <=> L-Aspartate. L-Asparagine + H2O <=> L-Aspartate + Ammonia (R00485, EC 3.5.1.1). Catalysed by L-asparaginase: AAX09_05595.
  ITP <=> IMP. ITP + H2O <=> IMP + Diphosphate (R00720, EC 3.6.1.66). Catalysed by XTP/dITP diphosphohydrolase: AAX09_00405; nucleoside triphosphate diphosphatase: AAX09_09645.
  ITP <=> IDP. ATP + IDP <=> ADP + ITP (R00722, EC 2.7.4.6). Catalysed by nucleoside-diphosphate kinase: AAX09_05985.
  Ethanol <=> Acetaldehyde. Ethanol + NAD+ <=> Acetaldehyde + NADH + H+ (R00754, EC 1.1.1.1). Catalysed by S-(hydroxymethyl)glutathione dehydrogenase / alcohol dehydrogenase: AAX09_05770; alcohol dehydrogenase, propanol-preferring: adhP.
  Acyl-[acyl-carrier protein] <=> trans-2,3-Dehydroacyl-[acyl-carrier protein]. Acyl-[acyl-carrier protein] + NADP+ <=> trans-2,3-Dehydroacyl-[acyl-carrier protein] + NADPH + H+ (R01404, EC 1.3.1.10). Catalysed by enoyl-[acyl-carrier protein] reductase I: AAX09_03420.
  Deoxycytidine <=> dCMP. dCMP + H2O <=> Deoxycytidine + Orthophosphate (R01664, EC 3.1.3.5). Catalysed by 5'-nucleotidase: AAX09_07760.
  Pyridoxal <=> Pyridoxamine. Pyridoxamine + H2O + Oxygen <=> Pyridoxal + Ammonia + Hydrogen peroxide (R01710, EC 1.4.3.5). Catalysed by pyridoxamine 5'-phosphate oxidase: AAX09_09555.
  Pyridoxal <=> Pyridoxine. Pyridoxine + Oxygen <=> Pyridoxal + Hydrogen peroxide (R01711, EC 1.4.3.5). Catalysed by pyridoxamine 5'-phosphate oxidase: AAX09_09555.
  (R)-S-Lactoylglutathione <=> (R)-Lactate. (R)-S-Lactoylglutathione + H2O <=> Glutathione + (R)-Lactate (R01736, EC 3.1.2.6). Catalysed by hydroxyacylglutathione hydrolase: AAX09_04455.
  O-Acetyl-L-homoserine <=> L-Homoserine. Acetyl-CoA + L-Homoserine <=> CoA + O-Acetyl-L-homoserine (R01776, EC 2.3.1.31). Catalysed by homoserine O-acetyltransferase/O-succinyltransferase: AAX09_02265.
  Arachidonate <=> Phosphatidylcholine. Phosphatidylcholine + H2O <=> 1-Acyl-sn-glycero-3-phosphocholine + Arachidonate (R01317, EC 3.1.1.4). Catalysed by phospholipase A1/A2: AAX09_02400.
  Nicotinamide-beta-riboside <=> Nicotinamide D-ribonucleotide. Nicotinamide D-ribonucleotide + H2O <=> Nicotinamide-beta-riboside + Orthophosphate (R02323, EC 3.1.3.5). Catalysed by 5'-nucleotidase: AAX09_07760.
  Nicotinamide D-ribonucleotide <=> NAD+. NAD+ + H2O <=> AMP + Nicotinamide D-ribonucleotide (R00103, EC 3.6.1.22, 3.6.1.9). Catalysed by NAD+ diphosphatase: AAX09_04430; nucleoside triphosphate diphosphatase: AAX09_09645.
  Nicotinamide D-ribonucleotide <=> NAD+. ATP + Nicotinamide D-ribonucleotide <=> Diphosphate + NAD+ (R00137, EC 2.7.7.1). Catalysed by HTH-type transcriptional regulator, transcriptional repressor of NAD biosynthesis genes: AAX09_08840; bifunctional NMN adenylyltransferase/nudix hydrolase: AAX09_09010.
  Nicotinamide-beta-riboside <=> Nicotinamide D-ribonucleotide. ATP + Nicotinamide-beta-riboside <=> ADP + Nicotinamide D-ribonucleotide (R02324, EC 2.7.1.22). Catalysed by HTH-type transcriptional regulator, transcriptional repressor of NAD biosynthesis genes: AAX09_08840.
  Deoxyuridine <=> dUMP. dUMP + H2O <=> Deoxyuridine + Orthophosphate (R02102, EC 3.1.3.5). Catalysed by 5'-nucleotidase: AAX09_07760.
  (R)-S-Lactoylglutathione <=> Methylglyoxal. (R)-S-Lactoylglutathione <=> Glutathione + Methylglyoxal (R02530, EC 4.4.1.5). Catalysed by lactoylglutathione lyase: AAX09_06805.
  beta-D-Fructose 6-phosphate <=> alpha-D-Glucose 6-phosphate. alpha-D-Glucose 6-phosphate <=> beta-D-Fructose 6-phosphate (R02740, EC 5.3.1.9). Catalysed by glucose-6-phosphate isomerase: AAX09_00380.
  3-Oxoacyl-[acyl-carrier protein] <=> (3R)-3-Hydroxyacyl-[acyl-carrier protein]. (3R)-3-Hydroxyacyl-[acyl-carrier protein] + NADP+ <=> 3-Oxoacyl-[acyl-carrier protein] + NADPH + H+ (R02767, EC 1.1.1.100). Catalysed by 3-oxoacyl-[acyl-carrier protein] reductase: fabG.
  (3R)-3-Hydroxyacyl-[acyl-carrier protein] <=> trans-2,3-Dehydroacyl-[acyl-carrier protein]. (3R)-3-Hydroxyacyl-[acyl-carrier protein] <=> trans-2,3-Dehydroacyl-[acyl-carrier protein] + H2O (R10208, EC 4.2.1.59). Catalysed by 3-hydroxyacyl-[acyl-carrier-protein] dehydratase: AAX09_03515.
  UDP-N-acetylmuramoyl-L-alanine <=> UDP-N-acetylmuramoyl-L-alanyl-D-glutamate. ATP + UDP-N-acetylmuramoyl-L-alanine + D-Glutamate <=> ADP + Orthophosphate + UDP-N-acetylmuramoyl-L-alanyl-D-glutamate (R02783, EC 6.3.2.9). Catalysed by UDP-N-acetylmuramoylalanine--D-glutamate ligase: AAX09_01490.
  UDP-N-acetylmuramoyl-L-alanyl-gamma-D-glutamyl-L-lysine <=> UDPMurNAc(oyl-L-Ala-D-gamma-Glu-L-Lys-D-Ala-D-Ala). ATP + UDP-N-acetylmuramoyl-L-alanyl-gamma-D-glutamyl-L-lysine + D-Alanyl-D-alanine <=> ADP + Orthophosphate + UDPMurNAc(oyl-L-Ala-D-gamma-Glu-L-Lys-D-Ala-D-Ala) (R04573, EC 6.3.2.10). Catalysed by UDP-N-acetylmuramoyl-tripeptide--D-alanyl-D-alanine ligase: AAX09_00900.
  UDPMurNAc(oyl-L-Ala-D-gamma-Glu-L-Lys-D-Ala-D-Ala) <=> MurAc(oyl-L-Ala-D-gamma-Glu-L-Lys-D-Ala-D-Ala)-diphospho-undecaprenol. UDPMurNAc(oyl-L-Ala-D-gamma-Glu-L-Lys-D-Ala-D-Ala) + di-trans,poly-cis-Undecaprenyl phosphate <=> UMP + MurAc(oyl-L-Ala-D-gamma-Glu-L-Lys-D-Ala-D-Ala)-diphospho-undecaprenol (R05629, EC 2.7.8.13). Catalysed by phospho-N-acetylmuramoyl-pentapeptide-transferase: AAX09_00905.
  MurAc(oyl-L-Ala-D-gamma-Glu-L-Lys-D-Ala-D-Ala)-diphospho-undecaprenol <=> Undecaprenyl-diphospho-N-acetylmuramoyl-(N-acetylglucosamine)-L-alanyl-gamma-D-glutamyl-L-lysyl-D-alanyl-D-alanine. MurAc(oyl-L-Ala-D-gamma-Glu-L-Lys-D-Ala-D-Ala)-diphospho-undecaprenol + UDP-N-acetyl-alpha-D-glucosamine <=> Undecaprenyl-diphospho-N-acetylmuramoyl-(N-acetylglucosamine)-L-alanyl-gamma-D-glutamyl-L-lysyl-D-alanyl-D-alanine + UDP (R05662, EC 2.4.1.227). Catalysed by UDP-N-acetylglucosamine--N-acetylmuramyl-(pentapeptide) pyrophosphoryl-undecaprenol N-acetylglucosamine transferase: murG.
  XTP <=> Xanthosine 5'-phosphate. XTP + H2O <=> Xanthosine 5'-phosphate + Diphosphate (R02720, EC 3.6.1.66). Catalysed by XTP/dITP diphosphohydrolase: AAX09_00405.
  Pantetheine <=> Pantetheine 4'-phosphate. ATP + Pantetheine <=> ADP + Pantetheine 4'-phosphate (R02971, EC 2.7.1.33). Catalysed by type III pantothenate kinase: AAX09_01675.
  UDP-N-acetylmuramoyl-L-alanine <=> UDP-N-acetylmuramate. ATP + UDP-N-acetylmuramate + L-Alanine <=> ADP + Orthophosphate + UDP-N-acetylmuramoyl-L-alanine (R03193, EC 6.3.2.8). Catalysed by UDP-N-acetylmuramate--alanine ligase: murC (AAX09_01945).
  2-Carboxy-2,5-dihydro-5-oxofuran-2-acetate <=> 2-Oxo-2,3-dihydrofuran-5-acetate. 2-Carboxy-2,5-dihydro-5-oxofuran-2-acetate <=> 2-Oxo-2,3-dihydrofuran-5-acetate + CO2 (R03470, EC 4.1.1.44). Catalysed by 4-carboxymuconolactone decarboxylase: AAX09_03680.
  Carbamate <=> Carbamoyl phosphate. ATP + Carbamate <=> ADP + Carbamoyl phosphate (R01395, EC 6.3.5.5). Catalysed by carbamoyl-phosphate synthase large subunit: carB; carbamoyl-phosphate synthase small subunit: AAX09_06285.
  Linoleate <=> Phosphatidylcholine. Phosphatidylcholine + H2O <=> 1-Acyl-sn-glycero-3-phosphocholine + Linoleate (R07064, EC 3.1.1.4). Catalysed by phospholipase A1/A2: AAX09_02400.
  Glutaminyl-tRNA <=> L-Glutamine. ATP + L-Glutamine + tRNA(Gln) <=> AMP + Diphosphate + Glutaminyl-tRNA (R03652, EC 6.1.1.18). Catalysed by glutaminyl-tRNA synthetase: AAX09_02970.
  Phylloquinone <=> Phylloquinol. Phylloquinone + NADH + H+ <=> Phylloquinol + NAD+ (R03816, EC 1.6.5.2). Catalysed by NAD(P)H dehydrogenase (quinone): AAX09_07980.
  Glutaminyl-tRNA <=> L-Glutamyl-tRNA(Gln). Glutaminyl-tRNA + L-Glutamate + Orthophosphate + ADP <=> L-Glutamyl-tRNA(Gln) + L-Glutamine + ATP + H2O (R03905, EC 6.3.5.7). Catalysed by aspartyl-tRNA(Asn)/glutamyl-tRNA(Gln) amidotransferase subunit A: AAX09_08265; aspartyl-tRNA(Asn)/glutamyl-tRNA(Gln) amidotransferase subunit B: gatB (AAX09_08275); aspartyl-tRNA(Asn)/glutamyl-tRNA(Gln) amidotransferase subunit C: AAX09_08260.
  3-Hydroxyisovaleryl-CoA <=> 3-Methylcrotonyl-CoA. 3-Hydroxyisovaleryl-CoA <=> 3-Methylcrotonyl-CoA + H2O (R04137, EC 4.2.1.17). Catalysed by 3-hydroxyacyl-CoA dehydrogenase / enoyl-CoA hydratase / 3-hydroxybutyryl-CoA epimerase / enoyl-CoA isomerase: fadB.
  (2S,3S)-3-Hydroxy-2-methylbutanoyl-CoA <=> 2-Methylacetoacetyl-CoA. (2S,3S)-3-Hydroxy-2-methylbutanoyl-CoA + NAD+ <=> 2-Methylacetoacetyl-CoA + NADH + H+ (R04203, EC 1.1.1.35). Catalysed by 3-hydroxyacyl-CoA dehydrogenase / enoyl-CoA hydratase / 3-hydroxybutyryl-CoA epimerase / enoyl-CoA isomerase: fadB.
  (2S,3S)-3-Hydroxy-2-methylbutanoyl-CoA <=> 2-Methylbut-2-enoyl-CoA. (2S,3S)-3-Hydroxy-2-methylbutanoyl-CoA <=> 2-Methylbut-2-enoyl-CoA + H2O (R04204, EC 4.2.1.17). Catalysed by 3-hydroxyacyl-CoA dehydrogenase / enoyl-CoA hydratase / 3-hydroxybutyryl-CoA epimerase / enoyl-CoA isomerase: fadB.
  Selenohomocysteine <=> L-Selenomethionine. Selenohomocysteine + 5-Methyltetrahydropteroyltri-L-glutamate <=> L-Selenomethionine + Tetrahydropteroyltri-L-glutamate (R09365, EC 2.1.1.14). Catalysed by 5-methyltetrahydropteroyltriglutamate--homocysteine methyltransferase: AAX09_04505.
  L-Selenomethionine <=> Selenomethionyl-tRNA(Met). ATP + L-Selenomethionine + tRNA(Met) <=> AMP + Diphosphate + Selenomethionyl-tRNA(Met) (R04773, EC 6.1.1.10). Catalysed by methionyl-tRNA synthetase: metG (AAX09_03130).
  trans-3-Chloroallyl aldehyde <=> trans-3-Chloro-2-propene-1-ol. trans-3-Chloro-2-propene-1-ol + NAD+ <=> trans-3-Chloroallyl aldehyde + NADH + H+ (R05233, EC 1.1.1.1). Catalysed by S-(hydroxymethyl)glutathione dehydrogenase / alcohol dehydrogenase: AAX09_05770; alcohol dehydrogenase, propanol-preferring: adhP.
  cis-3-Chloroallyl aldehyde <=> cis-3-Chloro-2-propene-1-ol. cis-3-Chloro-2-propene-1-ol + NAD+ <=> cis-3-Chloroallyl aldehyde + NADH + H+ (R05234, EC 1.1.1.1). Catalysed by S-(hydroxymethyl)glutathione dehydrogenase / alcohol dehydrogenase: AAX09_05770; alcohol dehydrogenase, propanol-preferring: adhP.
  L-Allothreonine <=> Glycine. L-Allothreonine <=> Glycine + Acetaldehyde (R06171, EC 4.1.2.48). Catalysed by threonine aldolase: AAX09_01870.
  1-(1-Alkenyl)-sn-glycero-3-phosphoethanolamine <=> O-1-Alk-1-enyl-2-acyl-sn-glycero-3-phosphoethanolamine. O-1-Alk-1-enyl-2-acyl-sn-glycero-3-phosphoethanolamine + H2O <=> 1-(1-Alkenyl)-sn-glycero-3-phosphoethanolamine + Carboxylate (R07379, EC 3.1.1.4). Catalysed by phospholipase A1/A2: AAX09_02400.
  Ethanol <=> Acetaldehyde. Ethanol + Ubiquinone <=> Acetaldehyde + Ubiquinol (R09479, EC 1.1.5.5). Catalysed by alcohol dehydrogenase (quinone), cytochrome c subunit: AAX09_09865.
  L-Allothreonine <=> L-2-Amino-3-oxobutanoic acid. L-Allothreonine + NADP+ <=> L-2-Amino-3-oxobutanoic acid + NADPH + H+ (R10851, EC 1.1.1.381). Catalysed by 3-hydroxy acid dehydrogenase / malonic semialdehyde reductase: AAX09_06750.
  (S)-2-Aminobutanoate <=> 2-Oxobutanoate. (S)-2-Aminobutanoate + 2-Oxoglutarate <=> 2-Oxobutanoate + L-Glutamate (R10991, EC 2.6.1.42). Catalysed by branched-chain amino acid aminotransferase: AAX09_05230.
  (S)-2-Aminobutanoate <=> gamma-L-Glutamyl-L-2-aminobutyrate. ATP + L-Glutamate + (S)-2-Aminobutanoate <=> ADP + Orthophosphate + gamma-L-Glutamyl-L-2-aminobutyrate (R10993, EC 6.3.2.2). Catalysed by glutamate---cysteine ligase: AAX09_09770.
  gamma-L-Glutamyl-L-2-aminobutyrate <=> Ophthalmate. ATP + gamma-L-Glutamyl-L-2-aminobutyrate + Glycine <=> ADP + Orthophosphate + Ophthalmate (R10994, EC 6.3.2.3). Catalysed by glutathione synthase: AAX09_01920.
  H. pylori KDO2-lipid IVA <=> Stearoyl-KDO2-lipid IVA. Octadecanoyl-[acyl-carrier protein] + H. pylori KDO2-lipid IVA <=> Stearoyl-KDO2-lipid IVA + Acyl-carrier protein (R12193, EC 2.3.1.-). Catalysed by Kdo2-lipid IVA lauroyltransferase/acyltransferase: AAX09_04290, AAX09_04890.
  Acyl-[acyl-carrier protein] + Malonyl-[acyl-carrier protein] <=> 3-Oxoacyl-[acyl-carrier protein] + CO2 + Acyl-carrier protein (R02768, EC 2.3.1.179, 2.3.1.41). Catalysed by 3-oxoacyl-[acyl-carrier-protein] synthase I: AAX09_08495; 3-oxoacyl-[acyl-carrier-protein] synthase II: AAX09_00075.

Other genes on the map:
  AAX09_02760: cbb3-type cytochrome c oxidase subunit I [K00404; EC 7.1.1.9]
  AAX09_02765: peptidase S41 [K00405]
  AAX09_02775: cytochrome C [K00406]
  AAX09_02770: cytochrome C [K00407]
  AAX09_03160: iron-sulfur protein [K00411; EC 7.1.1.8]
  AAX09_03155: cytochrome B [K00412]
  AAX09_03150: cytochrome C [K00413]
  AAX09_06165: membrane protein [K00424; EC 7.1.1.7]
  AAX09_07120: fatty acid desaturase [K00507; EC 1.14.19.1]
  AAX09_01540: ATP synthase F0F1 subunit A [K02108]
  AAX09_01550: ATP synthase subunit B [K02109]
  AAX09_01545: ATP synthase subunit C [K02110]
  AAX09_01560: ATP F0F1 synthase subunit alpha [K02111; EC 7.1.2.2, 7.2.2.1]
  AAX09_01570: ATP synthase F0F1 subunit beta [K02112; EC 7.1.2.2, 7.2.2.1]
  AAX09_01555: ATP synthase F0F1 subunit delta [K02113]
  AAX09_01575: ATP synthase F0F1 subunit epsilon [K02114]
  AAX09_01565: ATP F0F1 synthase subunit gamma [K02115]
  AAX09_00890: peptidoglycan synthetase [K03587; EC 3.4.16.4]
  AAX09_06025: peptidoglycan transglycosylase [K03814; EC 2.4.99.28]
  AAX09_06545: penicillin-binding protein [K05365; EC 2.4.99.28, 3.4.16.4]
  AAX09_07215: penicillin-binding protein 1A [K05366; EC 2.4.99.28, 3.4.16.4]
  AAX09_03565: hypothetical protein [K07259; EC 3.4.16.4, 3.4.21.-]

This pathway is Metabolic pathways - Moraxella bovoculi.
KEGG pathway mbl01100

Modules complete in this genome:
  Valine/isoleucine biosynthesis, pyruvate => valine / 2-oxobutanoate => isoleucine (M00019)
  Serine biosynthesis, glycerate-3P => serine (M00020)
  Cysteine biosynthesis, serine => cysteine (M00021)
  Shikimate pathway, phosphoenolpyruvate + erythrose-4P => chorismate (M00022)
  Tryptophan biosynthesis, chorismate => tryptophan (M00023)
  Phenylalanine biosynthesis, chorismate => phenylpyruvate => phenylalanine (M00024)
  Histidine biosynthesis, PRPP => histidine (M00026)
  Ornithine biosynthesis, glutamate => ornithine (M00028)
  De novo purine biosynthesis, PRPP + glutamine => IMP (M00048)
  Adenine ribonucleotide biosynthesis, IMP => ADP,ATP (M00049)
  Guanine ribonucleotide biosynthesis, IMP => GDP,GTP (M00050)
  Pyrimidine ribonucleotide biosynthesis, UMP => UDP/UTP,CDP/CTP (M00052)
  Cytochrome c oxidase, cbb3-type (M00156)
  Deoxyribonucleotide biosynthesis, ADP/GDP/CDP/UDP => dATP/dGTP/dCTP/dUTP (M00053)
  Tyrosine biosynthesis, chorismate => arogenate => tyrosine (M00040)
  beta-Oxidation, acyl-CoA synthesis (M00086)
  CMP-KDO biosynthesis, ribulose-5P => CMP-KDO (M00063)
  Cytochrome bd ubiquinol oxidase (M00153)
  Succinate dehydrogenase, prokaryotes (M00149)
  Citrate cycle, first carbon oxidation, oxaloacetate => 2-oxoglutarate (M00010)
  Citrate cycle, second carbon oxidation, 2-oxoglutarate => oxaloacetate (M00011)
  Glyoxylate cycle (M00012)
  Gluconeogenesis, oxaloacetate => fructose-6P (M00003)
  PRPP biosynthesis, ribose-5P => PRPP (M00005)
  Glutathione biosynthesis, glutamate => glutathione (M00118)
  Pentose phosphate pathway, non-oxidative phase, fructose-6P => ribose-5P (M00007)
  Citrate cycle (TCA cycle, Krebs cycle) (M00009)
  Proline biosynthesis, glutamate => proline (M00015)
  Lysine biosynthesis, succinyl-DAP pathway, aspartate => lysine (M00016)
  Threonine biosynthesis, aspartate => homoserine => threonine (M00018)
  Coenzyme A biosynthesis, pantothenate => CoA (M00120)
  Biotin biosynthesis, pimeloyl-ACP/CoA => biotin (M00123)
  Cytochrome bc1 complex respiratory unit (M00151)
  Betaine biosynthesis, choline => betaine (M00555)
  Glycine cleavage system (M00621)
  Isoleucine biosynthesis, threonine => 2-oxobutanoate => isoleucine (M00570)
  F-type ATPase, prokaryotes and chloroplasts (M00157)
  Phosphate acetyltransferase-acetate kinase pathway, acetyl-CoA => acetate (M00579)
  Leucine biosynthesis, 2-oxoisovalerate => 2-oxoisocaproate (M00432)
  Fatty acid biosynthesis, elongation (M00083)
  Pyruvate oxidation, pyruvate => acetyl-CoA (M00307)
  Phosphatidylethanolamine (PE) biosynthesis, PA => PS => PE (M00093)
  Arginine biosynthesis, ornithine => arginine (M00844)
  Lipoic acid biosynthesis, plants and bacteria, octanoyl-ACP => dihydrolipoyl-E2/H (M00881)
  Molybdenum cofactor biosynthesis, GTP => molybdenum cofactor (M00880)
  Pyrimidine deoxyribonucleotide biosynthesis, UDP => dTTP (M00938)
  Proline degradation, proline => glutamate (M00970)
  UDP-GlcNAc biosynthesis, prokaryotes, Fru-6P => UDP-GlcNAc (M00909)
  UDP-MurNAc biosynthesis, Fru-6P => UDP-MurNAc (M00995)
  PreQ1 biosynthesis, GTP => 7-Aminomethyl-7-deazaguanine (M00988)
  UDP-MurNAc biosynthesis, anhMurNAc => UDP-MurNAc (M00996)
  Methylcitrate cycle (M00982)
